One subsystem of GCF_964245125.1 (pascalaldo/bigg_models_data), a genome-scale metabolic model of an organism or community that the file does not name: 3 reactions and 3 genes.
The model file names no subsystems; reactions are grouped by the subsystem or pathway that their identifiers have in BiGG, VMH, KEGG or MetaCyc, so a group may be only a fragment of its pathway.

1. Malic enzyme (NAD), EC 1.1.1.38, 1.1.1.39
   L-Malate + NAD+ => CO2 + NADH + Pyruvate  (cytosol)
   Genes: CLOINNGCF_964245125_00605
   Rhea 12653, 12654; KEGG R00214; MetaNetX MNXR101446

2. Malic enzyme (NADP), EC 1.1.1.40
   L-Malate + NADP+ => CO2 + NADPH + Pyruvate  (cytosol)
   Genes: CLOINNGCF_964245125_00605
   Rhea 18253, 18254; KEGG R00216; MetaNetX MNXR101443

3. Inorganic diphosphatase, EC 3.6.1.1
   H2O + Diphosphate => H+ + 2 Phosphate  (cytosol)
   Genes: CLOINNGCF_964245125_00800 or CLOINNGCF_964245125_01350
   Rhea 24576, 24577; KEGG R00004; MetaNetX MNXR100808

Subsystem: Anaplerotic Reactions